Aflatoxin biosynthesis in an organism or community that the file does not name
Subsystem of kegg_model (ArnaudBelcour/kegg2bipartitegraph), a genome-scale metabolic model of an organism or community that the file does not name. It holds 29 reactions and 34 genes.

1. R10478
   Versicolorone + NADPH + H+ + Oxygen -> Versiconol acetate + NADP+ + H2O  (cytosol)
   Genes: K24855

2. versiconol-acetate:NADP+ oxidoreductase
   Versiconol acetate + NADP+ -> Versiconal hemiacetal acetate + NADPH + H+  (cytosol)
   Genes: K17647

3. versiconal-hemiacetal-acetate O-acetylhydrolase
   Versiconal hemiacetal acetate + H2O -> Versiconal + Acetate  (cytosol)
   Genes: K17648

4. versiconal hydro-lyase (versicolorin-B forming)
   Versiconal -> Versicolorin B + H2O  (cytosol)
   Genes: K17646

5. R10479
   Versicolorin B + Oxygen + NADPH + H+ -> Versicolorin A + NADP+ + 2 H2O  (cytosol)
   Genes: K24439

6. RXN-9496
   Versicolorin A -> 6-Demethylsterigmatocystin  (cytosol)
   Genes: K24438 or K24856 or K24857 or K24858

7. S-adenosyl-L-methionine:6-demethylsterigmatocystin 6-O-methyltransferase
   S-Adenosyl-L-methionine + 6-Demethylsterigmatocystin -> S-Adenosyl-L-homocysteine + Sterigmatocystin  (cytosol)
   Genes: K17649

8. S-adenosyl-L-methionine:sterigmatocystin 8-O-methyltransferase
   S-Adenosyl-L-methionine + Sterigmatocystin -> S-Adenosyl-L-homocysteine + O-Methylsterigmatocystin  (cytosol)
   Genes: K17650

9. 8-O-methylsterigmatocystin,[reduced NADPH---hemoprotein reductase]:oxygen oxidoreductase (aflatoxin-B forming)
   O-Methylsterigmatocystin + 2 [Reduced NADPH---hemoprotein reductase] + 2 Oxygen -> Aflatoxin B1 + 2 [Oxidized NADPH---hemoprotein reductase] + H2O + Methanol + CO2  (cytosol)
   Genes: K17651

10. RXN-9498
   O-Methylsterigmatocystin -> Aflatoxin G1  (cytosol)

11. RXN-9499
   Versicolorin B -> Dihydrodemethylsterigmatocystin  (cytosol)
   Genes: K24438 or K24856 or K24857 or K24858

12. S-adenosyl-L-methionine:dihydrodemethylsterigmatocystin 6-O-methyltransferase
   S-Adenosyl-L-methionine + Dihydrodemethylsterigmatocystin -> S-Adenosyl-L-homocysteine + Dihydrosterigmatocystin  (cytosol)
   Genes: K17649

13. S-adenosyl-L-methionine:dihydrosterigmatocystin 8-O-methyltransferase
   S-Adenosyl-L-methionine + Dihydrosterigmatocystin -> S-Adenosyl-L-homocysteine + Dihydro-O-methylsterigmatocystin  (cytosol)
   Genes: K17650

14. 8-O-methyldihydrosterigmatocystin,[reduced NADPH---hemoprotein reductase]:oxygen oxidoreductase (aflatoxin-B forming)
   Dihydro-O-methylsterigmatocystin + 2 [Reduced NADPH---hemoprotein reductase] + 2 Oxygen -> Aflatoxin B2 + 2 [Oxidized NADPH---hemoprotein reductase] + H2O + Methanol + CO2  (cytosol)
   Genes: K17651

15. R10482
   Dihydro-O-methylsterigmatocystin -> Aflatoxin G2  (cytosol)

16. versiconol acetate O-acetylhydrolase
   Versiconol acetate + H2O -> Versiconol + Acetate  (cytosol)
   Genes: K17648

17. versiconol:NADP+ oxidoreductase
   Versiconol + NADP+ -> Versiconal + NADPH + H+  (cytosol)
   Genes: K17647

18. versicolorone:NADP+ oxidoreductase
   Versicolorone + NADP+ -> 1'-Hydroxyversicolorone + NADPH + H+  (cytosol)
   Genes: K17647

19. R10477
   1'-Hydroxyversicolorone + NADPH + H+ + Oxygen -> Versiconal hemiacetal acetate + NADP+ + H2O  (cytosol)
   Genes: K24855

20. (1'S)-averantin,[reduced NADPH---hemoprotein reductase]:oxygen oxidoreductase (5'-hydroxylating)
   (1'S)-Averantin + [Reduced NADPH---hemoprotein reductase] + Oxygen -> (1'S,5'S)-5'-Hydroxyaverantin + [Oxidized NADPH---hemoprotein reductase] + H2O  (cytosol)
   Genes: K17645

21. (1'S,5'S)-hydroxyaverantin:NAD+ oxidoreductase
   (1'S,5'S)-5'-Hydroxyaverantin + NAD+ -> 5'-Oxoaverantin + NADH + H+  (cytosol)
   Genes: K17652

22. 5'-oxoaverantin hydro-lyase [(1'S,5'S)-averufin forming]
   5'-Oxoaverantin -> (1'S,5'S)-Averufin + H2O  (cytosol)
   Genes: K17646

23. R10476
   (1'S,5'S)-Averufin + NADPH + H+ + Oxygen -> 1'-Hydroxyversicolorone + NADP+ + H2O  (cytosol)
   Genes: K24440

24. (1'S)-averantin,[reduced NADPH---hemoprotein reductase]:oxygen oxidoreductase (5'-hydroxylating)
   (1'S)-Averantin + [Reduced NADPH---hemoprotein reductase] + Oxygen -> (1'S,5'R)-5'-Hydroxyaverantin + [Oxidized NADPH---hemoprotein reductase] + H2O  (cytosol)
   Genes: K17645

25. (1'S,5'R)-hydroxyaverantin:NAD+ oxidoreductase
   (1'S,5'R)-5'-Hydroxyaverantin + NAD+ -> 5'-Oxoaverantin + NADH + H+  (cytosol)
   Genes: K17652

26. (1'S)-averantin:NADP+ oxidoreductase
   (1'S)-Averantin + NADP+ -> Norsolorinic acid + NADPH + H+  (cytosol)
   Genes: K17644

27. acetyl-CoA:carbon-dioxide ligase (ADP-forming)
   ATP + Acetyl-CoA + HCO3- -> ADP + Orthophosphate + Malonyl-CoA  (cytosol)
   Genes: K01946 or K01961 or K01962 or K01963 or K01964 or K02160 or K11262 or K11263 or K15036 or K15037 or K18472 or K18603 or K18604 or K18605 or K19312 or K22568

28. malonyl-CoA:hexanoate malonyltransferase (norsolorinic acid anthrone-forming)
   7 Malonyl-CoA + Hexanoyl-[acp] -> 7 CoA + Norsolorinic acid anthrone + Acyl-carrier protein + 7 CO2 + 2 H2O  (cytosol)
   Genes: K15316

29. norsolorinic acid anthrone:oxygen 9-oxidoreductase (norsolorinic acid-forming)
   Norsolorinic acid anthrone + Oxygen -> Norsolorinic acid + H2O  (cytosol)
   Genes: K17643

Genes: K24855, K17651, K17650, K24440, K17643, K24439, K17647, K17646, K24438, K24856, K24857, K24858, K17645, K17648, K17652, K15316, K17649, K17644, K01946, K01961, K01962, K01963, K01964, K02160, K11262, K11263, K15036, K15037, K18472, K18603, K18604, K18605, K19312, K22568